Valine, leucine, and isoleucine metabolism in Pseudomonas putida KT2440
Subsystem of cdm-no_metals_controlContext_Model (extrevaro/e-merlin), a genome-scale metabolic model of Pseudomonas putida KT2440. It holds 23 reactions and 20 genes.
The model file names no subsystems; reactions are grouped by the subsystem or pathway that their identifiers have in BiGG, VMH, KEGG or MetaCyc, so a group may be only a fragment of its pathway.

- (R)-2,3-Dihydroxy-3-methylbutanoate => 3-Methyl-2-oxobutanoate + H2O in the cytosol. Dihydroxy-acid dehydratase (2,3-dihydroxy-3-methylbutanoate) (EC 4.2.1.9), encoded by PP_5128.
- 3-Methyl-2-oxobutanoate + Acetyl-CoA + H2O => 3-Carboxy-3-hydroxy-4-methylpentanoate + Coenzyme A + H+ in the cytosol. 2-isopropylmalate synthase (EC 2.3.3.13), encoded by PP_1025.
- 2-Isopropylmaleate + H2O <=> 3-Carboxy-3-hydroxy-4-methylpentanoate in the cytosol. 2-isopropylmalate hydratase (EC 4.2.1.33), encoded by PP_1985 and PP_1986.
- H2O + Nicotinamide adenine dinucleotide + L-Valine <=> 3-Methyl-2-oxobutanoate + H+ + Nicotinamide adenine dinucleotide - reduced + Ammonium in the cytosol. Valine dehydrogenase (EC 1.4.1.23, 1.4.1.9), encoded by PP_4617.
- 2-Oxoglutarate + L-Valine <=> 3-Methyl-2-oxobutanoate + L-Glutamate in the cytosol. Valine transaminase (EC 2.6.1.42, 2.6.1.6), encoded by PP_3511.
- 2-Oxoglutarate + L-Isoleucine <=> (S)-3-Methyl-2-oxopentanoate + L-Glutamate in the cytosol. Isoleucine transaminase (EC 2.6.1.42), encoded by PP_3511.
- H2O + Nicotinamide adenine dinucleotide + L-Isoleucine <=> (S)-3-Methyl-2-oxopentanoate + H+ + Nicotinamide adenine dinucleotide - reduced + Ammonium in the cytosol. Valine dehydrogenase, encoded by PP_4617.
- 2-Oxoglutarate + L-Leucine <=> 4-Methyl-2-oxopentanoate + L-Glutamate in the cytosol. Leucine transaminase (EC 2.6.1.42, 2.6.1.6, 2.6.1.67), encoded by PP_3511.
- L-Leucine + H2O + Nicotinamide adenine dinucleotide <=> 4-Methyl-2-oxopentanoate + H+ + Nicotinamide adenine dinucleotide - reduced + Ammonium in the cytosol. L leucine dehydrogenase (EC 1.4.1.9), encoded by PP_4617.
- 3-Hydroxy-2-methylpropanoate + Nicotinamide adenine dinucleotide => H+ + (S)-Methylmalonate semialdehyde + Nicotinamide adenine dinucleotide - reduced in the cytosol. 3-hydroxyisobutyrate dehydrogenase (EC 1.1.1.35), encoded by PP_4666.
- L-Alanine + (S)-Methylmalonate semialdehyde <=> L-3-Amino-isobutanoate + Pyruvate in the cytosol. L 3 aminoisobutyrate transaminase, encoded by PP_0596.
- 2-Oxobutanoate + H+ + Pyruvate => (S)-2-Aceto-2-hydroxybutanoate + CO2 in the cytosol. 2-aceto-2-hydroxybutanoate synthase (EC 2.2.1.6), encoded by PP_4679 and PP_4680.
- (S)-2-Aceto-2-hydroxybutanoate + H+ + Nicotinamide adenine dinucleotide phosphate - reduced <=> (R)-2,3-Dihydroxy-3-methylpentanoate + Nicotinamide adenine dinucleotide phosphate in the cytosol. Ketol-acid reductoisomerase (2-Acetolactate) (EC 1.1.1.86), encoded by PP_4678.
- (R)-2,3-Dihydroxy-3-methylpentanoate => (S)-3-Methyl-2-oxopentanoate + H2O in the cytosol. Dihydroxy-acid dehydratase (2,3-dihydroxy-3-methylpentanoate) (EC 4.2.1.9), encoded by PP_5128.
- H+ + 2 Pyruvate => (S)-2-Acetolactate + CO2 in the cytosol. Acetolactate synthase (EC 2.2.1.6), encoded by PP_1157 or PP_3365 or (PP_4679 and PP_4680).
- (R)-2,3-Dihydroxy-3-methylbutanoate + Nicotinamide adenine dinucleotide phosphate <=> (S)-2-Acetolactate + H+ + Nicotinamide adenine dinucleotide phosphate - reduced in the cytosol. Ketol-acid reductoisomerase (2,3-dihydroxy-3-methylbutanoate) (EC 1.1.1.383, 1.1.1.86), encoded by PP_4678.
- 3-Carboxy-2-hydroxy-4-methylpentanoate + Nicotinamide adenine dinucleotide => 3-Carboxy-4-methyl-2-oxopentanoate + H+ + Nicotinamide adenine dinucleotide - reduced in the cytosol. 3-isopropylmalate dehydrogenase (EC 1.1.1.85), encoded by PP_1988.
- 3-Carboxy-4-methyl-2-oxopentanoate + H+ => 4-Methyl-2-oxopentanoate + CO2 in the cytosol. 2-Oxo-4-methyl-3-carboxypentanoate decarboxylation (EC 1.1.1.85), encoded by PP_s0001.
- 3-Carboxy-2-hydroxy-4-methylpentanoate <=> 2-Isopropylmaleate + H2O in the cytosol. 3-isopropylmalate dehydratase (EC 4.2.1.33), encoded by PP_1985 and PP_1986.
- 3-Methylbutanoic acid + ATP C10H12N5O13P3 + Coenzyme A => AMP C10H12N5O7P + Isovaleryl-CoA + Diphosphate in the cytosol. Isovaleryl CoA synthetase, encoded by PP_4063.
- (R)-2,3-Dihydroxy-3-methylbutanoate => 3-Methyl-2-oxobutanoate + H2O in the cytosol. Dihydroxy-acid dehydratase (2,3-dihydroxy-3-methylbutanoate) (EC 4.2.1.9), encoded by PP_5128.
- ATP C10H12N5O13P3 + TRNA(Val) + L-Valine => AMP C10H12N5O7P + Diphosphate + L-Valyl-tRNA(Val) in the cytosol. Valyl-tRNA synthetase (EC 6.1.1.9), encoded by PP_0977.
- L-Threonine => 2-Oxobutanoate + Ammonium in the cytosol. L-threonine deaminase (EC 4.3.1.19), encoded by PP_3446 or PP_4430 or PP_5149.

Genes: PP_0596, PP_5128, PP_4666, PP_4617, PP_3511, PP_1988, PP_1985, PP_1986, PP_1025, PP_4063, PP_4678, PP_s0001, PP_0977, PP_3446, PP_4430, PP_5149, PP_4679, PP_4680, PP_1157, PP_3365